Pathway: Sulfur cycle - Salmonella enterica subsp. enterica serovar Typhimurium SL1344
KEGG pathway sey01320
Organism: Salmonella enterica subsp. enterica serovar Typhimurium SL1344 (Prokaryotes > Bacteria > Enterobacteria > Salmonella)
Projected from a reference pathway through KEGG orthologs, so not all of it need apply to this organism.
Class: Pathway map

Sulfur is one of the six most common chemical elements CHNOPS that constitute living organisms. This map shows a biogeochemical cycle of sulfur compounds and how different microorganisms are responsible for chemical transformations under different environments including atmospheric, hydrospheric and lithospheric environments. Details of chemical reactions and responsible enzymes are shown in map00920 for Sulfur metabolism. Here chemical transformations are represented by KEGG modules, including sulfur reduction from elemental sulfur to hydrogen sulfide by sulfur-reducing bacteria and archaea, sulfide oxidation from hydrogen sulfide to elemental sulfur by sulfur-oxidizing phototrophs, sulfur oxidataion from thiosulfate to sulfate by sulfur-oxidizing chemotrophs, dissimilatory sulfate reduction by sulfate-reducing bacteria and archaea, and assimilatory sulfate reduction by both prokaryotes and eukaryotes excluding animals.

Assimilatory sulfate reduction, sulfate => H2S (module M00176, complete in this genome)
1. Sulfate => Adenylyl sulfate. ATP + Sulfate <=> Diphosphate + Adenylyl sulfate (R00529, EC 2.7.7.4). Catalysed by sulfate adenylyltransferase subunit 1: cysN (SL1344_2913); sulfate adenylyltransferase subunit 2: cysD (SL1344_2914).
2. Adenylyl sulfate => 3'-Phosphoadenylyl sulfate. ATP + Adenylyl sulfate <=> ADP + 3'-Phosphoadenylyl sulfate (R00509, EC 2.7.1.25). Catalysed by adenylylsulfate kinase: cysC (SL1344_2912).
3. 3'-Phosphoadenylyl sulfate => Sulfite. Thioredoxin + 3'-Phosphoadenylyl sulfate <=> Thioredoxin disulfide + Sulfite + Adenosine 3',5'-bisphosphate (R02021, EC 1.8.4.8). Catalysed by phosphoadenosine phosphosulfate reductase: cysH (SL1344_2925).
4. Sulfite => Hydrogen sulfide. Hydrogen sulfide + 3 NADP+ + 3 H2O <=> Sulfite + 3 NADPH + 3 H+ (R00858, EC 1.8.1.2). Catalysed by sulfite reductase (NADPH) flavoprotein alpha-component: cysJ (SL1344_2927); sulfite reductase (NADPH) hemoprotein beta-component: cysI (SL1344_2926).

Further reactions
* Hydrogen sulfide => L-Cysteine. O-Acetyl-L-serine + Hydrogen sulfide <=> L-Cysteine + Acetate (R00897, EC 2.5.1.47). Catalysed by cysteine synthase: SL1344_0452, cysK (SL1344_2393).
* Links Tetrathionate and Thiosulfate. Tetrathionate + 2 e- <=> 2 Thiosulfate (R10150). Catalysed by tetrathionate reductase subunit A: ttrA (SL1344_1317); tetrathionate reductase subunit B: ttrB (SL1344_1319); tetrathionate reductase subunit C: ttrC (SL1344_1318).

Modules complete in this genome
* Cysteine biosynthesis, serine => cysteine (M00021)
* Assimilatory sulfate reduction, sulfate => H2S (M00176)
